Pantothenate and CoA biosynthesis in Sneathia vaginalis
Subsystem of KBase model GCF_000973085.1, a genome-scale metabolic model of Sneathia vaginalis. It holds 12 reactions and 5 genes.
The model file names no subsystems; reactions are grouped by the subsystem or pathway that their identifiers have in BiGG, VMH, KEGG or MetaCyc, so a group may be only a fragment of its pathway.

1. CoA:apo-[acyl-carrier-protein] pantetheinephosphotransferase (rxn06023_c0), EC 2.7.8.-, 2.7.8.7
   CoA + apo-ACP <-> Adenosine 3-5-bisphosphate + ACP  (cytosol)
   Genes: acpS

2. (R)-Pantoate:NADP+ 2-oxidoreductase (rxn01790_c0), EC 1.1.1.169
   NADP + Pantoate <-> NADPH + H+ + 2-Dehydropantoate  (cytosol)
   Genes: VC03_RS04070

3. ATP:pantothenate 4'-phosphotransferase (rxn12510_c0), EC 2.7.1.33
   ATP + PAN -> ADP + H+ + 4-phosphopantothenate  (cytosol)

4. (R)-4'-Phosphopantothenate:L-cysteine ligase (rxn09177_c0), EC 6.3.2.5
   CTP + L-Cysteine + 4-phosphopantothenate -> PPi + CMP + 2 H+ + (R)-4'-Phosphopantothenoyl-L-cysteine  (cytosol)
   Genes: coaBC

5. N-[(R)-4'-Phosphopantothenoyl]-L-cysteine carboxy-lyase (rxn02341_c0), EC 4.1.1.36
   H+ + (R)-4'-Phosphopantothenoyl-L-cysteine -> CO2 + Phosphopantetheine  (cytosol)
   Genes: coaBC

6. ATP:pantetheine-4'-phosphate adenylyltransferase (rxn02175_c0), EC 2.7.7.3
   ATP + Phosphopantetheine <-> PPi + Dephospho-CoA  (cytosol)
   Genes: coaD

7. ATP:dephospho-CoA 3'-phosphotransferase (rxn00100_c0), EC 2.7.1.24
   ATP + Dephospho-CoA -> ADP + CoA + H+  (cytosol)
   Genes: coaE

8. (R)-4'-Phosphopantothenate:L-cysteine ligase (rxn12512_c0), EC 6.3.2.5, 6.3.2.51
   ATP + L-Cysteine + 4-phosphopantothenate -> PPi + AMP + 2 H+ + (R)-4'-Phosphopantothenoyl-L-cysteine  (cytosol)
   Genes: coaBC

9. pyruvate:pyruvate acetaldehydetransferase (decarboxylating) (rxn00003_c0), EC 2.2.1.6
   2 Pyruvate + H+ -> CO2 + ALCTT  (cytosol)

10. 2,3-Dihydroxy-3-methylbutanoate:NADP+ oxidoreductase (isomerizing) (rxn02186_c0), EC 1.1.1.86
   NADPH + H+ + ALCTT -> NADP + 2,3-Dihydroxy-isovalerate  (cytosol)

11. 2,3-Dihydroxy-3-methylbutanoate hydro-lyase (rxn00898_c0), EC 4.2.1.9
   2,3-Dihydroxy-isovalerate -> H2O + 3-Methyl-2-oxobutanoate  (cytosol)

12. 5,10-Methylenetetrahydrofolate:3-methyl-2-oxobutanoate hydroxymethyltransferase (rxn00912_c0), EC 2.1.2.11
   H2O + 3-Methyl-2-oxobutanoate + 5-10-Methylenetetrahydrofolate -> Tetrahydrofolate + 2-Dehydropantoate  (cytosol)

Genes: coaBC, coaE, coaD, acpS, VC03_RS04070